AGORA2 Klebsiella oxytoca 10 5248: Urea cycle
Organism: Klebsiella oxytoca 10 5248
7 reactions and 8 genes.
Reactions are grouped by the subsystem they have in other AGORA2 strains.

1. N-acetylglutamate synthase, EC 2.3.1.1
   Acetyl-CoA + L-glutamate -> N-acetyl-L-glutamate(2-) + CoA + H+  (cytoplasm)
   Genes: 883123.3.2133_1.peg

2. Acetylornithine deacetylase, reversible, EC 3.5.1.14, 3.5.1.16
   N(2)-acetyl-L-ornithine + H2O <-> Acetate + Ornithine  (cytoplasm)
   Genes: 883123.3.1427_14.peg or 883123.3.1512_8.peg or 883123.3.4215_10.peg

3. ornithine carbamoyltransferase, EC 2.1.3.3
   Carbamoyl phosphate + Ornithine <-> L-citrulline + H+ + phosphate  (cytoplasm)
   Genes: 883123.3.473_21.peg

4. Ornithine Decarboxylase, EC 4.1.1.17
   H+ + Ornithine -> CO2 + Putrescine  (cytoplasm)
   Genes: HMPREF9692_RS01530

5. Spermidine Synthase, EC 2.5.1.16
   S-Adenosylmethioninamine + Putrescine -> 5-Methylthioadenosine + H+ + Spermidine  (cytoplasm)
   Genes: HMPREF9692_RS19645

6. N-acetyl-g-glutamyl-phosphate reductase, EC 1.2.1.38
   2-acetamido-5-oxopentanoate + NADP+ + phosphate <-> N-acetyl-L-gamma-glutamyl phosphate(3-) + H+ + NADPH  (cytoplasm)
   Genes: 883123.3.866_5.peg

7. L-Glutamate 5-Semialdehyde Dehydratase (Spontaneous)
   L-Glutamate 5-semialdehyde -> 1-Pyrroline-5-carboxylate + H2O + H+  (cytoplasm)